AGORA2 Ruminococcus obeum A2 162, a genome-scale metabolic model of Ruminococcus obeum A2 162: subsystems with one or two reactions

1. D-arabino-3-Hexulose 6-phosphate formaldehyde-lyase, EC 4.1.2.43
   formaldehyde + D-ribulose 5-phosphate(2-) ⇌ D-arabino-6-Phospho-hex-3-ulose  (cytosol)
   Genes: 657314.3.peg.1755
2. 6-phospho-3-hexuloisomerase, EC 5.3.1.27
   D-arabino-6-Phospho-hex-3-ulose ⇌ D-Fructose 6-phosphate  (cytosol)
   Genes: 657314.3.peg.1746 or 657314.3.peg.1756
Subsystem: Methane metabolism

1. Aminobutyraldehyde Dehydrogenase, EC 1.2.1.-, 1.2.1.19, 1.2.1.3
   4-Aminobutanal + Water + Nicotinamide adenine dinucleotide → 4-Aminobutanoate + 2 proton + Nicotinamide adenine dinucleotide - reduced  (cytosol)
   Genes: 657314.3.peg.2367
2. 4-Aminobutyraldehyde:nad[c]+ oxidoreductase, EC 1.2.1.3
   4-Aminobutanal + Water + Nicotinamide adenine dinucleotide phosphate ⇌ 4-Aminobutanoate + 2 proton + Nicotinamide adenine dinucleotide phosphate - reduced  (cytosol)
   Genes: 657314.3.peg.2367
Subsystem: Beta-alanine metabolism

1. S-adenosylmethione:2-demthylmenaquinone methyltransferase (menaquinone 8)
   2-Demethylmenaquinone 8 + S-Adenosyl-L-methionine ⇌ S-Adenosyl-L-homocysteine + proton + Menaquinone 8  (cytosol)
   Genes: 657314.3.29.peg or 657314.3.3183.peg
Subsystem: Ubiquinone and other terpenoid-quinone biosynthesis

1. Alanyl Aminopeptidase (Cys-Gly), EC 3.4.11.1, 3.4.11.2, 3.4.11.23, 3.4.13.-, 3.4.13.18
   L-cysteinylglycine + Water → L-cysteine + Glycine  (cytosol)
   Genes: 657314.3.peg.1939 or 657314.3.peg.2464 or 657314.3.peg.523
Subsystem: Glutathione metabolism

1. 4-carboxymuconolactone decarboxylase, EC 4.1.1.44
   2-Carboxy-2,5-dihydro-5-oxofuran-2-acetate + proton → 5-Oxo-4,5-dihydrofuran-2-acetate + Carbon dioxide  (cytosol)
   Genes: 657314.3.peg.333
Subsystem: Benzoate degradation

1. Glucose-1-Phosphate Thymidylyltransferase, EC 2.7.7.24
   dTTP + D-Glucose 1-phosphate + proton → dTDP-glucose(2-) + Diphosphate  (cytosol)
   Genes: 657314.3.peg.3259
2. DTDPglucose 4, 6-Dehydratase, EC 4.2.1.46
   dTDP-glucose(2-) → dTDP-4-dehydro-6-deoxy-alpha-D-glucose(2-) + Water  (cytosol)
   Genes: 657314.3.peg.152 or 657314.3.peg.3257
Subsystem: Nucleotide sugar metabolism

1. B-galactosidase (Lactulose)
   Water + Lactulose → D-Fructose + D-Galactose  (cytosol)
   Genes: 657314.3.3543_12.peg or 657314.3.3544_16.peg or 657314.3.890_12.peg
Subsystem: Heparan sulfate degradation

1. Glucosyltransferase IV, reversible, EC 2.4.1.-
   hydrogenphosphate + Sucrose ⇌ D-Fructose + D-Glucose 1-phosphate  (cytosol)
   Genes: 657314.3.peg.473
2. dTDP-4-dehydrorhamnose reductase, reversible, EC 1.1.1.133
   dTDP-4-dehydro-6-deoxy-L-mannose(2-) + proton + Nicotinamide adenine dinucleotide phosphate - reduced ⇌ dTDP-L-rhamnose + Nicotinamide adenine dinucleotide phosphate  (cytosol)
   Genes: 657314.3.peg.1777 or 657314.3.peg.3266
Subsystem: Lipopolysaccharide biosynthesis

1. glutamyl-tRNA reductase, EC 1.2.1.70
   L-Glutamyl-tRNA(Glu) + proton + Nicotinamide adenine dinucleotide phosphate - reduced → L-Glutamate 1-semialdehyde + Nicotinamide adenine dinucleotide phosphate + tRNA (Glu)  (cytosol)
   Genes: 657314.3.peg.2308
2. Glutamyl-tRNA synthetase, EC 6.1.1.17
   ATP + L-glutamate + tRNA (Glu) → AMP + L-Glutamyl-tRNA(Glu) + Diphosphate  (cytosol)
   Genes: 657314.3.peg.434
Subsystem: tRNA Charging

1. GTP Cyclohydrolase I, EC 3.5.4.16
   GTP + Water → 7,8-dihydroneopterin 3-triphosphate(4-) + Formate + proton  (cytosol)
   Genes: 657314.3.2170_1.peg
Subsystem: Tetrahydrobiopterin metabolism

1. isochorismatase, EC 3.3.2.1
   Water + Isochorismate → 2,3-Dihydro-2,3-dihydroxybenzoate + Pyruvate  (cytosol)
   Genes: 657314.3.peg.3184
Subsystem: Biosynthesis of siderophore group nonribosomal peptides

1. inositol 2 dehydrogenase, EC 1.1.1.18
   myo-inositol + Nicotinamide adenine dinucleotide → 2-Inosose + proton + Nicotinamide adenine dinucleotide - reduced  (cytosol)
   Genes: 657314.3.peg.1764
Subsystem: Inositol phosphate metabolism

1. Isopentenyl-Diphosphate D-Isomerase, EC 5.3.3.2
   Isopentenyl diphosphate ⇌ Dimethylallyl diphosphate  (cytosol)
   Genes: 657314.3.peg.3056
Subsystem: Squalene and cholesterol synthesis

1. Nitrogenase, EC 1.19.6.1
   16 ATP + 8 Reduced ferredoxin + 16 Water + 2 Nitrogen → 16 ADP + 8 Oxidized ferredoxin + 2 Hydrogen + 12 proton + 4 Ammonium + 16 hydrogenphosphate  (cytosol)
   Genes: 657314.3.peg.1506
Subsystem: Nitrogen metabolism

1. Inorganic Diphosphatase, EC 3.6.1.1
   Water + Diphosphate → proton + 2 hydrogenphosphate  (cytosol)
   Genes: 657314.3.peg.868
Subsystem: Oxidative phosphorylation

1. Selenophosphate Synthase, EC 2.7.9.3
   ATP + Water + Selenide → AMP + hydrogenphosphate + Selenophosphate  (cytosol)
   Genes: 657314.3.peg.2235
Subsystem: Selenoamino acid metabolism

1. Acetyl-CoA:acetoacetyl-CoA transferase, alpha subunit (EC 2.8.3.8), EC 2.8.3.-
   Naphthyl-2-methyl-succinic acid + Succinyl-CoA ⇌ Naphthyl-2-methyl-succinyl-CoA + Succinate  (cytosol)
   Genes: 657314.3.peg.2026 or 657314.3.peg.3290 or 657314.3.peg.3317
Subsystem: Naphthalene degradation

1. hydrogen peroxide reductase (thioredoxin), EC 1.11.1.7
   Hydrogen peroxide + Reduced thioredoxin → 2 Water + Oxidized thioredoxin  (cytosol)
   Genes: 657314.3.peg.1455 or 657314.3.peg.2295
Subsystem: ROS detoxification

1. Thiazole tautomerase (TenI)
   2-[(2R,5Z)-2-Carboxy-4-methylthiazol-5(2H)-ylidene]ethyl phosphate ⇌ 4-Methyl-5-[2-(phosphonooxy)ethyl]-1,3-thiazole-2-carboxylate  (cytosol)
   Genes: 657314.3.994_3.peg
Subsystem: Zeatin biosynthesis